A KEGG organism pathway
Organism: Comamonas aquatica (Prokaryotes > Bacteria > Betaproteobacteria > Comamonas)
Derived from the reference map by orthology, which does not show that the pathway is active here.

## Reaction sequence 1
Step 1: ADP => dADP. dADP + Thioredoxin disulfide + H2O <=> Thioredoxin + ADP (R02017, EC 1.17.4.1). Catalysed by ribonucleoside-diphosphate reductase alpha chain: KAQ61_09445, KAQ61_13220; ribonucleoside-diphosphate reductase beta chain: KAQ61_13225.
Step 2: dADP <=> dATP. ATP + dADP <=> ADP + dATP (R01137, EC 2.7.4.6). Catalysed by nucleoside-diphosphate kinase: ndk (KAQ61_10675).
Step 3: New starting compound: GDP => dGDP. dGDP + Thioredoxin disulfide + H2O <=> GDP + Thioredoxin (R02019, EC 1.17.4.1). Catalysed by ribonucleoside-diphosphate reductase alpha chain: KAQ61_09445, KAQ61_13220; ribonucleoside-diphosphate reductase beta chain: KAQ61_13225.
Step 4: dGDP <=> dGTP. ATP + dGDP <=> ADP + dGTP (R01857, EC 2.7.4.6). Catalysed by nucleoside-diphosphate kinase: ndk.
Step 5: New starting compound: CDP => dCDP. dCDP + Thioredoxin disulfide + H2O <=> Thioredoxin + CDP (R02024, EC 1.17.4.1). Catalysed by ribonucleoside-diphosphate reductase alpha chain: KAQ61_09445, KAQ61_13220; ribonucleoside-diphosphate reductase beta chain: KAQ61_13225.
Step 6: dCDP <=> dCTP. ATP + dCDP <=> ADP + dCTP (R02326, EC 2.7.4.6). Catalysed by nucleoside-diphosphate kinase: ndk.
Step 7: New starting compound: UDP <=> dUDP. dUDP + Thioredoxin disulfide + H2O <=> Thioredoxin + UDP (R02018, EC 1.17.4.1). Catalysed by ribonucleoside-diphosphate reductase alpha chain: KAQ61_09445, KAQ61_13220; ribonucleoside-diphosphate reductase beta chain: KAQ61_13225.
Step 8: dUDP <=> dUTP. ATP + dUDP <=> ADP + dUTP (R02331, EC 2.7.4.6). Catalysed by nucleoside-diphosphate kinase: ndk.

## Reaction sequence 2
Step 1: UDP <=> dUDP. Reaction R02018 (KAQ61_09445, KAQ61_13220, KAQ61_13225), as in step 7 of reaction sequence 1.
Step 2: dUDP <=> dUTP. Reaction R02331 (ndk), as in step 8 of reaction sequence 1.
Step 3: dUTP => dUMP. dUTP + H2O <=> dUMP + Diphosphate (R02100, EC 3.6.1.23). Catalysed by dUTP diphosphatase: dut (KAQ61_02765).
Step 4: dUMP => dTMP. dUMP + 5,10-Methylenetetrahydrofolate <=> Dihydrofolate + dTMP (R02101, EC 2.1.1.45). Catalysed by thymidylate synthase: KAQ61_03810.
Step 5: dTMP => dTDP. ATP + dTMP <=> ADP + dTDP (R02094, EC 2.7.4.9). Catalysed by dTMP kinase: KAQ61_08750.
Step 6: dTDP <=> dTTP. ATP + dTDP <=> ADP + dTTP (R02093, EC 2.7.4.6). Catalysed by nucleoside-diphosphate kinase: ndk.

## Reaction sequence 3
Step 1: IMP => Xanthosine 5'-phosphate. IMP + NAD+ + H2O <=> Xanthosine 5'-phosphate + NADH + H+ (R01130, EC 1.1.1.205). Catalysed by IMP dehydrogenase: guaB (KAQ61_08890).
Step 2: Xanthosine 5'-phosphate => GMP. ATP + Xanthosine 5'-phosphate + Ammonia <=> AMP + Diphosphate + GMP (R01230, EC 6.3.5.2). Catalysed by GMP synthase (glutamine-hydrolysing): KAQ61_07480, guaA (KAQ61_08875). Alternatively: ATP + Xanthosine 5'-phosphate + L-Glutamine + H2O <=> AMP + Diphosphate + GMP + L-Glutamate (R01231, EC 6.3.5.2). Catalysed by GMP synthase (glutamine-hydrolysing): KAQ61_07480, guaA.
Step 3: GMP <=> GDP. ATP + GMP <=> ADP + GDP (R00332, EC 2.7.4.8). Catalysed by guanylate kinase: gmk (KAQ61_12015).
Step 4: GDP <=> GTP. ATP + GDP <=> ADP + GTP (R00330, EC 2.7.4.6). Catalysed by nucleoside-diphosphate kinase: ndk.

## Reaction sequence 4
Step 1: UMP <=> UDP. ATP + UMP <=> ADP + UDP (R00158, EC 2.7.4.22). Catalysed by uridylate kinase: KAQ61_03945.
Step 2: UDP <=> UTP. ATP + UDP <=> ADP + UTP (R00156, EC 2.7.4.6). Catalysed by nucleoside-diphosphate kinase: ndk.
Step 3: UTP => CTP. ATP + UTP + Ammonia <=> ADP + Orthophosphate + CTP (R00571, EC 6.3.4.2). Catalysed by CTP synthase: KAQ61_02750. Alternatively: ATP + UTP + L-Glutamine + H2O <=> ADP + Orthophosphate + CTP + L-Glutamate (R00573, EC 6.3.4.2). Catalysed by CTP synthase: KAQ61_02750.
Step 4: CTP <=> CDP. ATP + CDP <=> ADP + CTP (R00570, EC 2.7.4.6). Catalysed by nucleoside-diphosphate kinase: ndk.

## Reaction sequence 5 (genes listed for only part of it)
Step 1: AMP => IMP. Reaction R00181. No gene is listed for this step.
Step 2: IMP => Inosine. IMP + H2O <=> Inosine + Orthophosphate (R01126, EC 3.1.3.5). Catalysed by 5'-nucleotidase: KAQ61_14255; 5'/3'-nucleotidase: surE (KAQ61_10705).
Step 3: From the substrate of step 1: AMP => Adenosine. AMP + H2O <=> Adenosine + Orthophosphate (R00183, EC 3.1.3.5). Catalysed by 5'-nucleotidase: KAQ61_14255; 5'/3'-nucleotidase: surE.
Step 4: Adenosine => Inosine. Adenosine + H2O <=> Inosine + Ammonia (R01560, EC 3.5.4.4). Catalysed by purine-nucleoside/S-methyl-5'-thioadenosine phosphorylase / adenosine deaminase: pgeF (KAQ61_06695).
Step 5: Inosine <=> Hypoxanthine. Inosine + Orthophosphate <=> Hypoxanthine + alpha-D-Ribose 1-phosphate (R01863, EC 2.4.2.1). Catalysed by purine-nucleoside/S-methyl-5'-thioadenosine phosphorylase / adenosine deaminase: pgeF; purine/pyrimidine-nucleoside phosphorylase: KAQ61_04860.
Step 6: Hypoxanthine => Xanthine. Hypoxanthine + NAD+ + H2O <=> Xanthine + NADH + H+ (R01768, EC 1.17.1.4). Catalysed by xanthine dehydrogenase small subunit: xdhA (KAQ61_11425); xanthine dehydrogenase large subunit: xdhB (KAQ61_11430).
Step 7: Xanthine => Urate. Xanthine + NAD+ + H2O <=> Urate + NADH + H+ (R02103, EC 1.17.1.4). Catalysed by xanthine dehydrogenase small subunit: xdhA; xanthine dehydrogenase large subunit: xdhB.

## Reaction sequence 6
Step 1: IMP => N6-(1,2-Dicarboxyethyl)-AMP. GTP + IMP + L-Aspartate <=> GDP + Orthophosphate + N6-(1,2-Dicarboxyethyl)-AMP (R01135, EC 6.3.4.4). Catalysed by adenylosuccinate synthase: KAQ61_10600.
Step 2: N6-(1,2-Dicarboxyethyl)-AMP => AMP. N6-(1,2-Dicarboxyethyl)-AMP <=> Fumarate + AMP (R01083, EC 4.3.2.2). Catalysed by adenylosuccinate lyase: purB (KAQ61_16235).
Step 3: AMP <=> ADP. ATP + AMP <=> 2 ADP (R00127, EC 2.7.4.3). Catalysed by adenylate kinase: adk (KAQ61_06620).
Step 4: ADP <=> ATP. ATP + NDP <=> ADP + Nucleoside triphosphate (R00331, EC 2.7.4.6). Catalysed by nucleoside-diphosphate kinase: ndk.

## Reaction sequence 7
Step 1: GMP => Guanosine. GMP + H2O <=> Guanosine + Orthophosphate (R01227, EC 3.1.3.5). Catalysed by 5'-nucleotidase: KAQ61_14255; 5'/3'-nucleotidase: surE.
Step 2: Guanosine <=> Guanine. Guanosine + Orthophosphate <=> Guanine + alpha-D-Ribose 1-phosphate (R02147, EC 2.4.2.1). Catalysed by purine-nucleoside/S-methyl-5'-thioadenosine phosphorylase / adenosine deaminase: pgeF; purine/pyrimidine-nucleoside phosphorylase: KAQ61_04860.
Step 3: Guanine => Xanthine. Guanine + H2O <=> Xanthine + Ammonia (R01676, EC 3.5.4.3). Catalysed by guanine deaminase: guaD (KAQ61_11365).
Step 4: Xanthine => Urate. Reaction R02103 (xdhA, xdhB), as in step 7 of reaction sequence 5.

## Further reactions
AMP => Adenine. AMP + H2O <=> Adenine + D-Ribose 5-phosphate (R00182, EC 3.2.2.4). Catalysed by AMP nucleosidase: KAQ61_14640.
Adenine <=> AMP. AMP + Diphosphate <=> Adenine + 5-Phospho-alpha-D-ribose 1-diphosphate (R00190, EC 2.4.2.7). Catalysed by adenine phosphoribosyltransferase: KAQ61_16470.
Adenine => Hypoxanthine. Adenine + H2O <=> Hypoxanthine + Ammonia (R01244, EC 3.5.4.2). Catalysed by adenine deaminase: KAQ61_11380.
GMP => IMP. IMP + Ammonia + NADP+ <=> GMP + NADPH + H+ (R01134, EC 1.7.1.7). Catalysed by GMP reductase: KAQ61_13395.
dGTP => Deoxyguanosine. dGTP + H2O <=> Deoxyguanosine + Triphosphate (R01856, EC 3.1.5.1). Catalysed by dGTPase: KAQ61_00380.
dGMP => Deoxyguanosine. dGMP + H2O <=> Deoxyguanosine + Orthophosphate (R01968, EC 3.1.3.5). Catalysed by 5'-nucleotidase: KAQ61_14255; 5'/3'-nucleotidase: surE.
dGMP <=> dGDP. ATP + dGMP <=> ADP + dGDP (R02090, EC 2.7.4.8). Catalysed by guanylate kinase: gmk.
Uracil => UMP. UMP + Diphosphate <=> Uracil + 5-Phospho-alpha-D-ribose 1-diphosphate (R00966, EC 2.4.2.9). Catalysed by uracil phosphoribosyltransferase: upp (KAQ61_06320); pyrimidine operon attenuation protein / uracil phosphoribosyltransferase: pyrR (KAQ61_13035).
UMP => Uridine. UMP + H2O <=> Uridine + Orthophosphate (R00963, EC 3.1.3.5). Catalysed by 5'-nucleotidase: KAQ61_14255; 5'/3'-nucleotidase: surE.
Uridine <=> Uracil. Uridine + Orthophosphate <=> Uracil + alpha-D-Ribose 1-phosphate (R01876, EC 2.4.2.2). Catalysed by purine/pyrimidine-nucleoside phosphorylase: KAQ61_04860.
CMP => Cytidine. CMP + H2O <=> Cytidine + Orthophosphate (R00511, EC 3.1.3.5). Catalysed by 5'-nucleotidase: KAQ61_14255; 5'/3'-nucleotidase: surE.
Cytidine <=> Cytosine. Cytidine + Orthophosphate <=> Cytosine + alpha-D-Ribose 1-phosphate (R02296, EC 2.4.2.2). Catalysed by purine/pyrimidine-nucleoside phosphorylase: KAQ61_04860.
dUMP => dUDP. ATP + dUMP <=> ADP + dUDP (R02098, EC 2.7.4.9). Catalysed by dTMP kinase: KAQ61_08750.
dUMP => Deoxyuridine. dUMP + H2O <=> Deoxyuridine + Orthophosphate (R02102, EC 3.1.3.5). Catalysed by 5'-nucleotidase: KAQ61_14255; 5'/3'-nucleotidase: surE.
dCMP => Deoxycytidine. dCMP + H2O <=> Deoxycytidine + Orthophosphate (R01664, EC 3.1.3.5). Catalysed by 5'-nucleotidase: KAQ61_14255; 5'/3'-nucleotidase: surE.
dCTP => dUTP. dCTP + H2O <=> dUTP + Ammonia (R02325, EC 3.5.4.13). Catalysed by dCTP deaminase: KAQ61_11360.
dTMP => Thymidine. dTMP + H2O <=> Thymidine + Orthophosphate (R01569, EC 3.1.3.5). Catalysed by 5'-nucleotidase: KAQ61_14255; 5'/3'-nucleotidase: surE.
Thymidine <=> Thymine. Thymidine + Orthophosphate <=> Thymine + 2-Deoxy-D-ribose 1-phosphate (R01570, EC 2.4.2.2). Catalysed by purine/pyrimidine-nucleoside phosphorylase: KAQ61_04860.
dTTP => dTMP. dTTP + H2O <=> dTMP + Diphosphate (R11323, EC 3.6.1.-). Catalysed by nucleoside triphosphate pyrophosphatase: maf (KAQ61_06360).
Adenosine <=> AMP. ATP + Adenosine <=> ADP + AMP (R00185, EC 2.7.1.20). Catalysed by adenosine kinase: KAQ61_01855.
Adenosine <=> Adenine. Adenosine + Orthophosphate <=> Adenine + alpha-D-Ribose 1-phosphate (R01561, EC 2.4.2.1). Catalysed by purine-nucleoside/S-methyl-5'-thioadenosine phosphorylase / adenosine deaminase: pgeF; purine/pyrimidine-nucleoside phosphorylase: KAQ61_04860.
Xanthosine 5'-phosphate => Xanthosine. Xanthosine 5'-phosphate + H2O <=> Xanthosine + Orthophosphate (R02719, EC 3.1.3.5). Catalysed by 5'-nucleotidase: KAQ61_14255; 5'/3'-nucleotidase: surE.
Xanthosine <=> Xanthine. Xanthosine + Orthophosphate <=> Xanthine + alpha-D-Ribose 1-phosphate (R02297, EC 2.4.2.1). Catalysed by purine/pyrimidine-nucleoside phosphorylase: KAQ61_04860.
UTP => UMP. UTP + H2O <=> UMP + Diphosphate (R00662, EC 3.6.1.-). Catalysed by nucleoside triphosphate pyrophosphatase: maf; UTP pyrophosphatase: KAQ61_09915.
CTP => CMP. CTP + H2O <=> CMP + Diphosphate (R00515, EC 3.6.1.-). Catalysed by nucleoside triphosphate pyrophosphatase: maf.
XTP => Xanthosine 5'-phosphate. XTP + H2O <=> Xanthosine 5'-phosphate + Diphosphate (R02720, EC 3.6.1.66). Catalysed by XTP/dITP diphosphohydrolase: KAQ61_11995.
dIDP <=> dITP. ATP + dIDP <=> ADP + dITP (R03530, EC 2.7.4.6). Catalysed by nucleoside-diphosphate kinase: ndk.
dITP => 2'-Deoxyinosine 5'-phosphate. dITP + H2O <=> 2'-Deoxyinosine 5'-phosphate + Diphosphate (R03531, EC 3.6.1.66). Catalysed by XTP/dITP diphosphohydrolase: KAQ61_11995.
2'-Deoxyinosine 5'-phosphate => Deoxyinosine. 2'-Deoxyinosine 5'-phosphate + H2O <=> Deoxyinosine + Orthophosphate (R12958, EC 3.1.3.5). Catalysed by 5'-nucleotidase: KAQ61_14255; 5'/3'-nucleotidase: surE.
IDP <=> ITP. ATP + IDP <=> ADP + ITP (R00722, EC 2.7.4.6). Catalysed by nucleoside-diphosphate kinase: ndk.
dAMP <=> dADP. ATP + dAMP <=> ADP + dADP (R01547, EC 2.7.4.3). Catalysed by adenylate kinase: adk.
dAMP => Deoxyadenosine. dAMP + H2O <=> Deoxyadenosine + Orthophosphate (R02088, EC 3.1.3.5). Catalysed by 5'-nucleotidase: KAQ61_14255; 5'/3'-nucleotidase: surE.

The pathway described above: Nucleotide metabolism - Comamonas aquatica
KEGG pathway caqt01232
Class: Pathway map

## Modules complete in this genome
Adenine ribonucleotide biosynthesis, IMP => ADP,ATP (M00049)
Guanine ribonucleotide biosynthesis, IMP => GDP,GTP (M00050)
Pyrimidine ribonucleotide biosynthesis, UMP => UDP/UTP,CDP/CTP (M00052)
Deoxyribonucleotide biosynthesis, ADP/GDP/CDP/UDP => dATP/dGTP/dCTP/dUTP (M00053)
Pyrimidine deoxyribonucleotide biosynthesis, UDP => dTTP (M00938)
Guanine ribonucleotide degradation, GMP => Urate (M00959)
Adenine ribonucleotide degradation, AMP => Urate (M00958)
